P3_C5 (Mvgnu/glyclact): Alternate Carbon and Nitrogen source, Amines and Polyamines Metabolism
Organism: an organism or community that the file does not name
9 reactions and 3 genes.
The model file names no subsystems; reactions are grouped by the subsystem or pathway that their identifiers have in BiGG, VMH, KEGG or MetaCyc, so a group may be only a fragment of its pathway.

- Betaine aldehyde + H2O + Nicotinamide adenine dinucleotide phosphate → Glycine betaine + 2 H+ + Nicotinamide adenine dinucleotide phosphate - reduced in the cytosol. Betaine-aldehyde dehydrogenase (EC 1.2.1.8), no gene assigned.
- Glycine betaine + H2O + O2 → N,N-Dimethylglycine + Formaldehyde + Hydrogen peroxide in the cytosol. Glycine betaine demethylase, encoded by BDJHCADA_05523.
- N,N-Dimethylglycine + H2O + Nicotinamide adenine dinucleotide ⇌ Formaldehyde + H+ + Nicotinamide adenine dinucleotide - reduced + Sarcosine in the cytosol. Dimethylglycine dehydrogenase, no gene assigned.
- Choline sulfate + H2O → Choline + H+ + Sulfate in the cytosol. CHOLINE-SULFATASE-RXN (EC 3.1.6.6), encoded by BDJHCADA_01324.
- L-Carnitine + Nicotinamide adenine dinucleotide → 3 dehydrocarnitine + H+ + Nicotinamide adenine dinucleotide - reduced in the cytosol. Carnitine 3 dehydrogenase, no gene assigned.
- 3 dehydrocarnitine + Succinyl-CoA → 3 dehydrocarnitine coenzyme A + Succinate in the cytosol. 3 oxoacid CoA transferase  Succinyl CoA dehydrocarnitine, no gene assigned.
- Coenzyme A + 3 dehydrocarnitine coenzyme A ⇌ Acetyl-CoA + Glycine betaine coenzyme A in the cytosol. Glycine betaine CoA C acetyltransferase, no gene assigned.
- Glycine betaine coenzyme A + H2O → Coenzyme A + Glycine betaine + H+ in the cytosol. Glycine betaine CoA thioesterase, no gene assigned.
- Putrescine + Pyruvate → 4-Aminobutanal + L-Alanine in the cytosol. Putrescine Transaminase  pyruvate, encoded by BDJHCADA_01073.